S97_minglc_871_04-11-2021 (andreas-wagner-uzh/community-assembly-2022), a genome-scale metabolic model of an organism or community that the file does not name: subsystems with one or two reactions
The model file names no subsystems; reactions are grouped by the subsystem or pathway that their identifiers have in BiGG, VMH, KEGG or MetaCyc, so a group may be only a fragment of its pathway.

adenosylcobalamin biosynthesis II (aerobic)
- S-Adenosyl-L-methionine + UroporphyrinogenIII ⇌ S-Adenosyl-homocysteine + Precorrin 1 in the cytosol. S-adenosyl-L-methionine:uroporphyrinogen-III C-methyltransferase, no gene assigned.

Tropane, piperidine and pyridine alkaloid biosynthesis
- H2O + delta1-Piperideine-6-L-carboxylate ⇌ Allysine in the cytosol. 2-Aminoadipate 6-semialdehyde, no gene assigned.
- H2O + NAD + L-Lysine ⇌ NADH + NH3 + H+ + Allysine in the cytosol. L-Lysine:NAD+ 6-oxidoreductase (deaminating), no gene assigned.

Styrene degradation
- Acetate + Lactoyl-CoA → Acetyl-CoA + lac-L in the cytosol. rxn03798, no gene assigned.
- NADH + O2 + H+ + 2-Hydroxyphenylacetate → H2O + NAD + Homogentisate in the cytosol. rxn03750, no gene assigned.

Biosynthesis of unsaturated fatty acids
- 3hodcoa → H2O + od2coa in the cytosol. enoyl-coa hydratase (c18:0), no gene assigned.

Xylene degradation
- H2O + NAD + 2-Hydroxy-5-methyl-cis,cis-muconic semialdehyde → NADH + H+ + 2-Hydroxy-5-methyl-cis,cis-muconate in the cytosol. 2-Hydroxymuconate semialdehyde, no gene assigned.
- H2O + 2-Hydroxy-6-oxo-hept-2,4-dienoate → Acetate + op4en in the cytosol. 2-hydroxymuconic semi-aldehyde (m-xylene), no gene assigned.

Carotenoid biosynthesis
- L-Ascorbate + Violaxanthin → H2O + Dehydroascorbate + Antheraxanthin in the cytosol. violaxanthin:ascorbate oxidoreductase, no gene assigned.
- Lycopene → gamma-Carotene in the cytosol. rxn03646, no gene assigned.

superpathway of ergosterol biosynthesis I
- NADPH + H+ + 2 Farnesyldiphosphate ⇌ NADP + 2 PPi + Supraene in the cytosol. Squalene synthase, no gene assigned.

superpathway of pentose and pentitol degradation
- D-Arabinonate ⇌ H2O + 2-Dehydro-3-deoxy-L-pentonate in the cytosol. D-Arabinonate hydro-lyase, no gene assigned.

2'-deoxymugineic acid phytosiderophore biosynthesis
- NADP + 2'-Deoxymugineic acid ⇌ NADPH + H+ + 3''-Deamino-3''-oxonicotianamine in the cytosol. 2'-deoxymugineic acid:NADP+ 3''-oxidoreductase, no gene assigned.

Chloroalkane and chloroalkene degradation
- 3-Oxopropanoate → CO2 + Acetaldehyde in the cytosol. rxn04782, no gene assigned.
- H2O + NAD + Formaldehyde → NADH + for + H+ in the cytosol. Formaldehyde:NAD+ oxidoreductase, no gene assigned.

choline-O-sulfate degradation
- H2O + H+ + Choline sulfate ⇌ Sulfate + chol in the cytosol. Choline sulfate sulfohydrolase, no gene assigned.

Valine, leucine and isoleucine degradation
- NADH + NH3 + H+ + 3mob → H2O + NAD + L-Valine in the cytosol. L-Valine:NAD+ oxidoreductase(deaminating), no gene assigned.
- 2-Oxoglutarate + L-3-Amino-isobutyrate ⇌ L-Glutamate + (2S)-2-methyl-3-oxopropanoate in the cytosol. L-3-Amino-isobutanoate:2-oxoglutarate aminotransferase, no gene assigned.

phytyl diphosphate biosynthesis
- NADPH + H+ + Dihydrogeranylgeranyl diphosphate ⇌ NADP + Tetrahydrogeranylgeranyl diphosphate in the cytosol. tetrahydrogeranylgeranyl-diphosphate:NADP+ oxidoreductase, no gene assigned.
- NADPH + H+ + Tetrahydrogeranylgeranyl diphosphate ⇌ NADP + Phytyl diphosphate in the cytosol. phytyl-diphosphate:NADP+ oxidoreductase, no gene assigned.

Spodoptera littoralis pheromone biosynthesis
- NADH + O2 + H+ + tdcoa ⇌ 2 H2O + NAD + (11E)-Tetradecenoyl-CoA in the cytosol. n-tetradecanoyl-CoA, NADPH2:O2 oxidoreductase [11-(E) desaturating], no gene assigned.
- NADPH + O2 + H+ + tdcoa ⇌ 2 H2O + NADP + (11Z)-Tetradecenoyl-CoA in the cytosol. n-tetradecanoyl-CoA,NADPH:O2 oxidoreductase [11-(Z) desaturating], no gene assigned.

Polyketide sugar unit biosynthesis
- dTDP-4-oxo-6-deoxy-D-glucose ⇌ H2O + dTDP-3,4-dioxo-2,6-dideoxy-D-glucose in the cytosol. rxn03807, no gene assigned.
- L-Glutamate + dTDP-4-oxo-6-deoxy-D-glucose → 2-Oxoglutarate + dtdp4addg in the cytosol. dTDP-4-amino-4,6-dideoxy-D-glucose:2-oxoglutarate aminotransferase, no gene assigned.

L-proline biosynthesis II (from arginine)
- H2O + citr-L ⇌ CO2 + NH3 + Ornithine in the cytosol. L-Citrulline N5-carbamoyldihydrolase, no gene assigned.

Isoquinoline alkaloid biosynthesis
- NADH + O2 + H+ + tym → H2O + NAD + dopa in the cytosol. Monophenol,L-dopa:oxygen oxidoreductase, no gene assigned.

hydrogen oxidation II (aerobic, NAD)
- NAD + H2 ⇌ NADH + H+ in the cytosol. Hydrogen:NAD+ oxidoreductase, no gene assigned.

Lysine degradation
- H2O + N6-Acetyl-L-lysine → Acetate + L-Lysine in the cytosol. N6-Acyl-L-lysine amidohydrolase, no gene assigned.
- NADPH + 2-Oxoglutarate + L-Lysine + H+ → H2O + NADP + Saccharopine in the cytosol. N6-(L-1,3-Dicarboxypropyl)-L-lysine:NADP+ oxidoreductase, no gene assigned.

Nitrogen metabolism
- H2CO3 ⇌ H2O + CO2 in the cytosol. Carbonic acid hydro-lyase, no gene assigned.

Butirosin and neomycin biosynthesis
- NADP + fmnh2 ⇌ NADPH + fmn + H+ in the cytosol. FMNH2:NADP+ oxidoreductase, no gene assigned.

L-leucine degradation III
- NAD + Isoamyl alcohol ⇌ NADH + H+ + 3-Methylbutanal in the cytosol. 3-Methylbutanol:NAD(P) oxidoreductase, no gene assigned.

Taurine and hypotaurine metabolism
- Pyruvate + taur ⇌ L-Alanine + Sulfoacetaldehyde in the cytosol. taurine:pyruvate aminotransferase, no gene assigned.
- H2O + NAD + 3sala → NADH + H+ + L-Cysteate in the cytosol. rxn01758, no gene assigned.

D-Alanine metabolism
- 2-Oxoglutarate + D-Alanine ⇌ Pyruvate + glu-D in the cytosol. D-Alanine:2-oxoglutarate aminotransferase, no gene assigned.

L-tyrosine degradation IV (to 4-methylphenol)
- 4-Hydroxyphenylacetate ⇌ CO2 + 4crsol in the cytosol. 4-hydroxyphenylacetate carboxy-lyase, no gene assigned.

Biosynthesis of 12-, 14- and 16-membered macrolides
- 6 NADPH + 6 H+ + Propionyl-CoA + 6 mmcoa-S ⇌ H2O + 6 NADP + 7 CoA + 6 CO2 + 6-Deoxyerythronolide B in the cytosol. propanoyl-CoA:methylmalonyl-CoA malonyltransferase (cyclizing), no gene assigned.
- 6 NADPH + 6 H+ + Propionyl-CoA + 6 Methylmalonyl-CoA → H2O + 6 NADP + 7 CoA + 6 CO2 + 6-Deoxyerythronolide B in the cytosol. propanoyl-CoA:methylmalonyl-CoA malonyltransferase (cyclizing), no gene assigned.

Amino sugar and nucleotide sugar metabolism
- NADH + H+ + uaccg → NAD + uamr in the cytosol. UDP-N-acetylmuramate:NADP+ oxidoreductase, no gene assigned.
- Acetyl-CoA + gam → CoA + N-Acetyl-D-glucosamine in the cytosol. Acetyl-CoA:D-glucosamine N-acetyltransferase, no gene assigned.

Phenylpropanoid biosynthesis
- NADPH + O2 + H+ + 4-Coumaroylshikimate → H2O + NADP + 5-O-Caffeoylshikimic acid in the cytosol. trans-5-O-(4-coumaroyl)-D-shikimate,NADPH:oxygen oxidoreductase, no gene assigned.
- H2O + NAD + Sinapaldehyde → NADH + H+ + Sinapate in the cytosol. sinapoyl aldehyde:NAD oxidoreductase, no gene assigned.

Propanoate metabolism
- 1,2-Propanediol → H2O + Propanal in the cytosol. Propane-1,2-diol hydro-lyase, no gene assigned.
- Pyruvate + Malonyl-CoA ⇌ Acetyl-CoA + Oxaloacetate in the cytosol. Malonyl-CoA:pyruvate carboxyltransferase, no gene assigned.

patulin biosynthesis
- NADPH + Acetyl-CoA + H+ + 3 Malonyl-CoA ⇌ H2O + NADP + 4 CoA + 3 CO2 + 6-Methylsalicylate in the cytosol. acyl-CoA:malonyl-CoA C-acyltransferase (decarboxylating,, no gene assigned.

Fatty acid elongation
- NADPH + H+ + dd2coa → NADP + ddcacoa in the cytosol. trans-Dodec-2-enoyl-CoA reductase, no gene assigned.
- NADPH + H+ + (2E)-Tetradecenoyl-CoA → NADP + tdcoa in the cytosol. trans-Tetradec-2-enoyl-CoA reductase, no gene assigned.

D-Arginine and D-ornithine metabolism
- H2O + NADP + 2,4-Diaminopentanoate ⇌ NADPH + NH3 + H+ + 2-Amino-4-oxopentanoate in the cytosol. D-threo-2,4-diaminopentanoate:NADP+ oxidoreductase(phosphorylating), no gene assigned.
- H2O + D-Arginine → urea + D-Ornithine in the cytosol. D-Arginine amidinohydrolase, no gene assigned.

Polycyclic aromatic hydrocarbon degradation
- O2 + 1-Hydroxy-2-naphthoate → cis-2'-Carboxybenzalpyruvate in the cytosol. 1-hydroxy-2-naphthoate:oxygen 1,2-oxidoreductase (decyclizing), no gene assigned.

Steroid biosynthesis
- NADPH + H+ + Presqualene diphosphate → NADP + PPi + Supraene in the cytosol. Presqualene diphosphate:farnesyl-diphosphate farnesyltransferase, no gene assigned.

Synthesis and degradation of ketone bodies
- acac → CO2 + Acetone in the cytosol. Acetoacetate carboxy-lyase, no gene assigned.

Inositol phosphate metabolism
- H2O + DKDI → 5-Deoxy glucuronic acid in the cytosol. rxn12147, no gene assigned.

rubber biosynthesis
- ipdp + Farnesyldiphosphate → PPi + trans,trans,cis-Geranylgeranyl diphosphate in the cytosol. Farnesyl diphosphate:Isopentenyl diphosphate farnesyl transferase, no gene assigned.

beta-Alanine metabolism
- NADH + H+ + Malonate → H2O + NAD + 3-Oxopropanoate in the cytosol. 3-Oxopropanoate:NAD+ oxidoreductase, no gene assigned.
- L-Alanine + 3-Oxopropanoate ⇌ Pyruvate + ala-B in the cytosol. L-Alanine:3-oxopropanoate aminotransferase, no gene assigned.

L-proline biosynthesis IV
- 2-Oxoglutarate + orn ⇌ L-Glutamate + 2-Oxo-5-aminovalerate in the cytosol. 2,5-Diaminopentanoate:2-oxoglutarate aminotransferase, no gene assigned.

rosmarinic acid biosynthesis I
- NAD + (R)-3-(4-Hydroxyphenyl)lactate ⇌ NADH + H+ + p-hydroxyphenylpyruvate in the cytosol. (R)-3-(4-hydroxyphenyl)lactate:NAD+ 2-oxidoreductase, no gene assigned.

Caprolactam degradation
- NADH + H+ + Cyclohexan-1,2-dione → NAD + 2-Hydroxycyclohexan-1-one in the cytosol. trans-Cyclohexane-1,2-diol:NAD+ 1-oxidoreductase, no gene assigned.

glycine betaine biosynthesis IV (from glycine)
- S-Adenosyl-L-methionine + Dimethylglycine ⇌ S-Adenosyl-homocysteine + glyb in the cytosol. S-adenosyl-L-methionine:N,N-dimethylglycine N-methyltransferase, no gene assigned.

Cyanoamino acid metabolism
- (Z)-Phenylacetaldehyde oxime → H2O + Benzyl cyanide in the cytosol. (Z)-phenylacetaldehyde-oxime hydro-lyase, no gene assigned.

Carbon fixation pathways in prokaryotes
- fum + fadh2 → FAD + Succinate in the cytosol. Succinate:(acceptor) oxidoreductase, no gene assigned.

L-arginine degradation XI
- urea + 2-Oxo-5-aminovalerate ⇌ H2O + 2-Oxo-5-guanidinopentanoate in the cytosol. rxn02327, no gene assigned.

catechol degradation to beta-ketoadipate
- Muconolactone ⇌ cis,cis-Muconate in the cytosol. 2,5-Dihydro-5-oxofuran-2-acetate lyase (decyclizing), no gene assigned.

DDT degradation
- H+ + DDE ⇌ cl + DDMU in the cytosol. rxn03580, no gene assigned.

Retinol metabolism
- NAD + 11-cis-Retinol ⇌ NADH + H+ + 11-cis-Retinal in the cytosol. 11-cis-Retinol:NAD+ oxidoreductase, no gene assigned.

acetone degradation II (to acetoacetate)
- 2 H2O + ATP + CO2 + Acetone ⇌ 2 Phosphate + AMP + acac in the cytosol. acetone:carbon-dioxide ligase (AMP-forming), no gene assigned.

Sulfur metabolism
- H2O2 + Sulfate → H2O + O2 + Sulfite in the cytosol. Sulfite:oxygen oxidoreductase, no gene assigned.
- H2O + O2 + MTTL ⇌ H2O2 + Formaldehyde + H2S in the cytosol. Methanethiol:oxygen oxidoreductase, no gene assigned.

formaldehyde oxidation II (glutathione-dependent)
- NADP + hmgth ⇌ NADPH + H+ + Sfglutth in the cytosol. S-(hydroxymethyl)glutathione:NADP+ oxidoreductase, no gene assigned.

Glutathione metabolism
- 2 GSH + H+ + tsul ⇌ Sulfite + gthox + H2S in the cytosol. Thiosulfate:thiol sulfurtransferase, no gene assigned.

Isoflavonoid biosynthesis
- 2,7,4'-Trihydroxyisoflavanone → H2O + Daidzein in the cytosol. 2,7,4'-trihydroxyisoflavanone hydro-lyase (daidzein-forming), no gene assigned.

gallate degradation II
- H2O + 4-Carboxy-2-hydroxy-cis,cis-muconate → 4-Carboxy-4-hydroxy-2-oxoadipate in the cytosol. rxn03050, no gene assigned.

Carbon fixation in photosynthetic organisms
- Phosphate + D-fructose-6-phosphate → H2O + actp + D-Erythrose4-phosphate in the cytosol. D-Fructose-6-phosphate D-erythrose-4-phosphate-lyase, no gene assigned.

Naphthalene degradation
- NADH + O2 + H+ + SALC → H2O + NAD + Gentisate in the cytosol. rxn07523, no gene assigned.

Phosphonate and phosphinate metabolism
- Phosphoenolpyruvate ⇌ 3-Phosphonopyruvate in the cytosol. Phosphoenolpyruvate 2,3-phosphonomutase, no gene assigned.